AGORA2 Staphylococcus aureus subsp aureus GR1: Citric acid cycle
Organism: Staphylococcus aureus subsp aureus GR1
21 reactions and 21 genes.

- Citrate <-> cis-Aconitate + Water in the cytosol. aconitase (half-reaction A, Citrate hydro-lyase) (EC 4.2.1.3), encoded by OOK_RS0102960 and unknown gene.
- cis-Aconitate + Water <-> Isocitrate in the cytosol. aconitase (half-reaction B, Isocitrate hydro-lyase) (EC 4.2.1.3), encoded by OOK_RS0102960 and unknown gene.
- Isocitrate + Nicotinamide adenine dinucleotide -> 2-Oxoglutarate + Carbon dioxide + Nicotinamide adenine dinucleotide - reduced in the cytosol. isocitrate dehydrogenase NAD irreversible, no gene assigned.
- Carbon dioxide + Reduced ferredoxin + Succinyl-CoA <-> 2-Oxoglutarate + Coenzyme A + Oxidized ferredoxin + proton in the cytosol. 2-oxoglutarate synthase (rev) (EC 1.2.7.3), encoded by 1144272.3.1492_15.peg.
- 2-Oxoglutarate + proton + Thiamine diphosphate -> 3-Carboxy-1-hydroxypropyl-ThPP + Carbon dioxide in the cytosol. 2-oxoglutarate dehydrogenase (EC 1.2.4.2), encoded by 1144272.3.460_11.peg or 1144272.3.461_12.peg.
- 3-Carboxy-1-hydroxypropyl-ThPP + lipoamide <-> S-Succinyldihydrolipoamide + Thiamine diphosphate in the cytosol. 3-Carboxy-1-hydroxypropyl-ThPP:lipoamide (EC 1.2.4.2), encoded by 1144272.3.460_11.peg or 1144272.3.461_12.peg.
- Isocitrate + Nicotinamide adenine dinucleotide phosphate -> 2-Oxoglutarate + Carbon dioxide + Nicotinamide adenine dinucleotide phosphate - reduced in the cytosol. Isocitrate Dehydrogenase (NADP) (EC 1.1.1.42), encoded by 1144272.3.826_7.peg.
- Citrate + Coenzyme A + proton <-> Acetyl-CoA + Water + Oxaloacetate in the cytosol. Oxaloacetate synthase, reversible (EC 2.3.3.1, 2.3.3.3, 4.1.3.7), encoded by 1144272.3.825.peg.
- L-malate + Nicotinamide adenine dinucleotide <-> proton + Nicotinamide adenine dinucleotide - reduced + Oxaloacetate in the cytosol. Malate Dehydrogenase (EC 1.1.1.299, 1.1.1.37), encoded by 1144272.3.1851_38.peg or 1144272.3.369_38.peg.
- ATP + Oxaloacetate -> ADP + Carbon dioxide + Phosphoenolpyruvate in the cytosol. phosphoenolpyruvate carboxykinase (EC 4.1.1.49), encoded by 1144272.3.2254_20.peg.
- Flavin adenine dinucleotide reduced + Ubiquinone-8 <-> Flavin adenine dinucleotide oxidized + Ubiquinol-8 in the cytosol. succinate dehyrdogenase (EC 1.3.99.1), encoded by (OOK_RS0103910 and OOK_RS0103905) or OOK_RS0103900.
- Fumarate + Ubiquinol-8 -> Ubiquinone-8 + Succinate in the cytosol. fumarate reductase (EC 1.3.99.1), no gene assigned.
- Flavin adenine dinucleotide oxidized + Succinate <-> Flavin adenine dinucleotide reduced + Fumarate in the cytosol. succinate dehydrogenase (EC 1.3.5.2), encoded by OOK_RS0103905 and OOK_RS0103900 and OOK_RS0103910.
- Fumarate + Water <-> L-malate in the cytosol. Fumarase (EC 4.2.1.2), encoded by 1144272.3.75_36.peg.
- Flavin adenine dinucleotide oxidized + L-malate -> Flavin adenine dinucleotide reduced + Oxaloacetate in the cytosol. (S)-Malate:FAD oxidoreductase, irreversible, encoded by OOK_RS0107235 or OOK_RS0102120.
- L-malate + Ubiquinone-8 -> Oxaloacetate + Ubiquinol-8 in the cytosol. Malate dehydrogenase (ubiquinone 8 as acceptor) (EC 1.1.5.4), encoded by 1144272.3.1313_40.peg.
- L-malate + Menaquinone 8 -> Menaquinol 8 + Oxaloacetate in the cytosol. Malate dehydrogenase (menaquinone 8 as acceptor) (EC 1.1.5.4), encoded by 1144272.3.1313_40.peg.
- Ubiquinone-8 + Succinate -> Fumarate + Ubiquinol-8 in the cytosol. succinate dehydrogenase (irreversible) (EC 1.3.5.2), encoded by 1144272.3.697_32.peg or 1144272.3.698_27.peg or 1144272.3.699_28.peg.
- Menaquinone 8 + Succinate -> Fumarate + Menaquinol 8 in the cytosol. succinate dehydrogenase (irreversible) (menaquinone8), encoded by 1144272.3.697_32.peg or 1144272.3.698_27.peg or 1144272.3.699_28.peg.
- ATP + Coenzyme A + Succinate <-> ADP + hydrogenphosphate + Succinyl-CoA in the cytosol. succinyl-CoA synthetase (ADP-forming) (EC 6.2.1.5), encoded by 1144272.3.1537_20.peg or 1144272.3.1538_21.peg.
- dihydrolipoamide + Succinyl-CoA -> S-Succinyldihydrolipoamide + Coenzyme A in the cytosol. succinyl-CoA:enzyme N6-(dihydrolipoyl)lysine S-succinyltransferase, irreversible, encoded by 1144272.3.460_11.peg or 1144272.3.461_12.peg.